One subsystem of Model Exported from COBRA Toolbox (emilpaulitz/PCM), a genome-scale metabolic model of an organism or community that the file does not name: 796 reactions and 101 genes (part 1 of 10).

1. ATPase, EC 3.6.3.14
   Adenosine 5-diphosphate [chloroplast] + Orthophosphate [chloroplast] + 4 H+, proton [thylakoidLumen] -> H2O, water [chloroplast] + Adenosine 5-triphosphate [chloroplast] + 3 H+, proton [chloroplast]
   Genes: ATws_4_CG10540 and ATws_4_CG10650 and ATws_4_CG11270 and ATws_4_CG11280 and AtCg00130 and AtCg00140

2. ATPase (reversible), EC 3.6.3.14
   H2O, water [chloroplast] + Adenosine 5-triphosphate [chloroplast] + 3 H+, proton [chloroplast] -> Adenosine 5-diphosphate [chloroplast] + Orthophosphate [chloroplast] + 4 H+, proton [thylakoidLumen]
   Genes: ATws_4_CG10540 and ATws_4_CG10650 and ATws_4_CG11270 and ATws_4_CG11280 and AtCg00130 and AtCg00140

3. ATPase, EC 3.6.3.14
   Adenosine 5-diphosphate [chloroplast] + Orthophosphate [chloroplast] + 4 H+, proton [thylakoidLumen] -> H2O, water [chloroplast] + Adenosine 5-triphosphate [chloroplast] + 3 H+, proton [chloroplast]
   Genes: ATws_4_CG10350 and ATws_4_CG10470 and ATws_4_CG11270 and ATws_4_CG11280 and AtCg00130 and AtCg00140

4. ATPase (reversible), EC 3.6.3.14
   H2O, water [chloroplast] + Adenosine 5-triphosphate [chloroplast] + 3 H+, proton [chloroplast] -> Adenosine 5-diphosphate [chloroplast] + Orthophosphate [chloroplast] + 4 H+, proton [thylakoidLumen]
   Genes: ATws_4_CG10350 and ATws_4_CG10470 and ATws_4_CG11270 and ATws_4_CG11280 and AtCg00130 and AtCg00140

5. ATPase, EC 3.6.3.14
   Adenosine 5-diphosphate [chloroplast] + Orthophosphate [chloroplast] + 4 H+, proton [thylakoidLumen] -> H2O, water [chloroplast] + Adenosine 5-triphosphate [chloroplast] + 3 H+, proton [chloroplast]
   Genes: ATws_4_CG10120 and ATws_4_CG10200 and ATws_4_CG10460 and ATws_4_CG10660 and AtCg00130 and AtCg00140

6. ATPase (reversible), EC 3.6.3.14
   H2O, water [chloroplast] + Adenosine 5-triphosphate [chloroplast] + 3 H+, proton [chloroplast] -> Adenosine 5-diphosphate [chloroplast] + Orthophosphate [chloroplast] + 4 H+, proton [thylakoidLumen]
   Genes: ATws_4_CG10120 and ATws_4_CG10200 and ATws_4_CG10460 and ATws_4_CG10660 and AtCg00130 and AtCg00140

7. ATPase, EC 3.6.3.14
   Adenosine 5-diphosphate [chloroplast] + Orthophosphate [chloroplast] + 4 H+, proton [thylakoidLumen] -> H2O, water [chloroplast] + Adenosine 5-triphosphate [chloroplast] + 3 H+, proton [chloroplast]
   Genes: ATws_4_CG10120 and ATws_4_CG10130 and ATws_4_CG10540 and ATws_4_CG10650 and AtCg00130 and AtCg00140

8. ATPase (reversible), EC 3.6.3.14
   H2O, water [chloroplast] + Adenosine 5-triphosphate [chloroplast] + 3 H+, proton [chloroplast] -> Adenosine 5-diphosphate [chloroplast] + Orthophosphate [chloroplast] + 4 H+, proton [thylakoidLumen]
   Genes: ATws_4_CG10120 and ATws_4_CG10130 and ATws_4_CG10540 and ATws_4_CG10650 and AtCg00130 and AtCg00140

9. ATPase, EC 3.6.3.14
   Adenosine 5-diphosphate [chloroplast] + Orthophosphate [chloroplast] + 4 H+, proton [thylakoidLumen] -> H2O, water [chloroplast] + Adenosine 5-triphosphate [chloroplast] + 3 H+, proton [chloroplast]
   Genes: ATws_4_CG10050 and ATws_4_CG10190 and ATws_4_CG10540 and ATws_4_CG10650 and AtCg00130 and AtCg00140

10. ATPase (reversible), EC 3.6.3.14
   H2O, water [chloroplast] + Adenosine 5-triphosphate [chloroplast] + 3 H+, proton [chloroplast] -> Adenosine 5-diphosphate [chloroplast] + Orthophosphate [chloroplast] + 4 H+, proton [thylakoidLumen]
   Genes: ATws_4_CG10050 and ATws_4_CG10190 and ATws_4_CG10540 and ATws_4_CG10650 and AtCg00130 and AtCg00140

11. ATPase, EC 3.6.3.14
   Adenosine 5-diphosphate [chloroplast] + Orthophosphate [chloroplast] + 4 H+, proton [thylakoidLumen] -> H2O, water [chloroplast] + Adenosine 5-triphosphate [chloroplast] + 3 H+, proton [chloroplast]
   Genes: ATws_4_CG10040 and ATws_4_CG10200 and ATws_4_CG10540 and ATws_4_CG10650 and AtCg00130 and AtCg00140

12. ATPase (reversible), EC 3.6.3.14
   H2O, water [chloroplast] + Adenosine 5-triphosphate [chloroplast] + 3 H+, proton [chloroplast] -> Adenosine 5-diphosphate [chloroplast] + Orthophosphate [chloroplast] + 4 H+, proton [thylakoidLumen]
   Genes: ATws_4_CG10040 and ATws_4_CG10200 and ATws_4_CG10540 and ATws_4_CG10650 and AtCg00130 and AtCg00140

13. ATPase, EC 3.6.3.14
   Adenosine 5-diphosphate [chloroplast] + Orthophosphate [chloroplast] + 4 H+, proton [thylakoidLumen] -> H2O, water [chloroplast] + Adenosine 5-triphosphate [chloroplast] + 3 H+, proton [chloroplast]
   Genes: ATws_4_CG10190 and ATws_4_CG10200 and ATws_4_CG10360 and ATws_4_CG10650 and AtCg00130 and AtCg00140

14. ATPase (reversible), EC 3.6.3.14
   H2O, water [chloroplast] + Adenosine 5-triphosphate [chloroplast] + 3 H+, proton [chloroplast] -> Adenosine 5-diphosphate [chloroplast] + Orthophosphate [chloroplast] + 4 H+, proton [thylakoidLumen]
   Genes: ATws_4_CG10190 and ATws_4_CG10200 and ATws_4_CG10360 and ATws_4_CG10650 and AtCg00130 and AtCg00140

15. ATPase, EC 3.6.3.14
   Adenosine 5-diphosphate [chloroplast] + Orthophosphate [chloroplast] + 4 H+, proton [thylakoidLumen] -> H2O, water [chloroplast] + Adenosine 5-triphosphate [chloroplast] + 3 H+, proton [chloroplast]
   Genes: ATws_4_CG10190 and ATws_4_CG10200 and ATws_4_CG10350 and ATws_4_CG10660 and AtCg00130 and AtCg00140

16. ATPase (reversible), EC 3.6.3.14
   H2O, water [chloroplast] + Adenosine 5-triphosphate [chloroplast] + 3 H+, proton [chloroplast] -> Adenosine 5-diphosphate [chloroplast] + Orthophosphate [chloroplast] + 4 H+, proton [thylakoidLumen]
   Genes: ATws_4_CG10190 and ATws_4_CG10200 and ATws_4_CG10350 and ATws_4_CG10660 and AtCg00130 and AtCg00140

17. ATPase, EC 3.6.3.14
   Adenosine 5-diphosphate [chloroplast] + Orthophosphate [chloroplast] + 4 H+, proton [thylakoidLumen] -> H2O, water [chloroplast] + Adenosine 5-triphosphate [chloroplast] + 3 H+, proton [chloroplast]
   Genes: ATws_4_CG10040 and ATws_4_CG10050 and ATws_4_CG10650 and ATws_4_CG10660 and AtCg00130 and AtCg00140

18. ATPase (reversible), EC 3.6.3.14
   H2O, water [chloroplast] + Adenosine 5-triphosphate [chloroplast] + 3 H+, proton [chloroplast] -> Adenosine 5-diphosphate [chloroplast] + Orthophosphate [chloroplast] + 4 H+, proton [thylakoidLumen]
   Genes: ATws_4_CG10040 and ATws_4_CG10050 and ATws_4_CG10650 and ATws_4_CG10660 and AtCg00130 and AtCg00140

19. ATPase, EC 3.6.3.14
   Adenosine 5-diphosphate [chloroplast] + Orthophosphate [chloroplast] + 4 H+, proton [thylakoidLumen] -> H2O, water [chloroplast] + Adenosine 5-triphosphate [chloroplast] + 3 H+, proton [chloroplast]
   Genes: ATws_4_CG10190 and ATws_4_CG10200 and ATws_4_CG10460 and ATws_4_CG10540 and AtCg00130 and AtCg00140

20. ATPase (reversible), EC 3.6.3.14
   H2O, water [chloroplast] + Adenosine 5-triphosphate [chloroplast] + 3 H+, proton [chloroplast] -> Adenosine 5-diphosphate [chloroplast] + Orthophosphate [chloroplast] + 4 H+, proton [thylakoidLumen]
   Genes: ATws_4_CG10190 and ATws_4_CG10200 and ATws_4_CG10460 and ATws_4_CG10540 and AtCg00130 and AtCg00140

21. ATPase, EC 3.6.3.14
   Adenosine 5-diphosphate [chloroplast] + Orthophosphate [chloroplast] + 4 H+, proton [thylakoidLumen] -> H2O, water [chloroplast] + Adenosine 5-triphosphate [chloroplast] + 3 H+, proton [chloroplast]
   Genes: ATws_4_CG10120 and ATws_4_CG10130 and ATws_4_CG10470 and ATws_4_CG10650 and AtCg00130 and AtCg00140

22. ATPase (reversible), EC 3.6.3.14
   H2O, water [chloroplast] + Adenosine 5-triphosphate [chloroplast] + 3 H+, proton [chloroplast] -> Adenosine 5-diphosphate [chloroplast] + Orthophosphate [chloroplast] + 4 H+, proton [thylakoidLumen]
   Genes: ATws_4_CG10120 and ATws_4_CG10130 and ATws_4_CG10470 and ATws_4_CG10650 and AtCg00130 and AtCg00140

23. ATPase, EC 3.6.3.14
   Adenosine 5-diphosphate [chloroplast] + Orthophosphate [chloroplast] + 4 H+, proton [thylakoidLumen] -> H2O, water [chloroplast] + Adenosine 5-triphosphate [chloroplast] + 3 H+, proton [chloroplast]
   Genes: ATws_4_CG10120 and ATws_4_CG10130 and ATws_4_CG10460 and ATws_4_CG10660 and AtCg00130 and AtCg00140

24. ATPase (reversible), EC 3.6.3.14
   H2O, water [chloroplast] + Adenosine 5-triphosphate [chloroplast] + 3 H+, proton [chloroplast] -> Adenosine 5-diphosphate [chloroplast] + Orthophosphate [chloroplast] + 4 H+, proton [thylakoidLumen]
   Genes: ATws_4_CG10120 and ATws_4_CG10130 and ATws_4_CG10460 and ATws_4_CG10660 and AtCg00130 and AtCg00140

25. ATPase, EC 3.6.3.14
   Adenosine 5-diphosphate [chloroplast] + Orthophosphate [chloroplast] + 4 H+, proton [thylakoidLumen] -> H2O, water [chloroplast] + Adenosine 5-triphosphate [chloroplast] + 3 H+, proton [chloroplast]
   Genes: ATws_4_CG10350 and ATws_4_CG10360 and ATws_4_CG11270 and ATws_4_CG11280 and AtCg00130 and AtCg00140

26. ATPase (reversible), EC 3.6.3.14
   H2O, water [chloroplast] + Adenosine 5-triphosphate [chloroplast] + 3 H+, proton [chloroplast] -> Adenosine 5-diphosphate [chloroplast] + Orthophosphate [chloroplast] + 4 H+, proton [thylakoidLumen]
   Genes: ATws_4_CG10350 and ATws_4_CG10360 and ATws_4_CG11270 and ATws_4_CG11280 and AtCg00130 and AtCg00140

27. ATPase, EC 3.6.3.14
   Adenosine 5-diphosphate [chloroplast] + Orthophosphate [chloroplast] + 4 H+, proton [thylakoidLumen] -> H2O, water [chloroplast] + Adenosine 5-triphosphate [chloroplast] + 3 H+, proton [chloroplast]
   Genes: ATws_4_CG10050 and ATws_4_CG10190 and ATws_4_CG10470 and ATws_4_CG10650 and AtCg00130 and AtCg00140

28. ATPase (reversible), EC 3.6.3.14
   H2O, water [chloroplast] + Adenosine 5-triphosphate [chloroplast] + 3 H+, proton [chloroplast] -> Adenosine 5-diphosphate [chloroplast] + Orthophosphate [chloroplast] + 4 H+, proton [thylakoidLumen]
   Genes: ATws_4_CG10050 and ATws_4_CG10190 and ATws_4_CG10470 and ATws_4_CG10650 and AtCg00130 and AtCg00140

29. ATPase, EC 3.6.3.14
   Adenosine 5-diphosphate [chloroplast] + Orthophosphate [chloroplast] + 4 H+, proton [thylakoidLumen] -> H2O, water [chloroplast] + Adenosine 5-triphosphate [chloroplast] + 3 H+, proton [chloroplast]
   Genes: ATws_4_CG10050 and ATws_4_CG10190 and ATws_4_CG10460 and ATws_4_CG10660 and AtCg00130 and AtCg00140

30. ATPase (reversible), EC 3.6.3.14
   H2O, water [chloroplast] + Adenosine 5-triphosphate [chloroplast] + 3 H+, proton [chloroplast] -> Adenosine 5-diphosphate [chloroplast] + Orthophosphate [chloroplast] + 4 H+, proton [thylakoidLumen]
   Genes: ATws_4_CG10050 and ATws_4_CG10190 and ATws_4_CG10460 and ATws_4_CG10660 and AtCg00130 and AtCg00140

31. ATPase, EC 3.6.3.14
   Adenosine 5-diphosphate [chloroplast] + Orthophosphate [chloroplast] + 4 H+, proton [thylakoidLumen] -> H2O, water [chloroplast] + Adenosine 5-triphosphate [chloroplast] + 3 H+, proton [chloroplast]
   Genes: ATws_4_CG10050 and ATws_4_CG10120 and ATws_4_CG10540 and ATws_4_CG10650 and AtCg00130 and AtCg00140

32. ATPase (reversible), EC 3.6.3.14
   H2O, water [chloroplast] + Adenosine 5-triphosphate [chloroplast] + 3 H+, proton [chloroplast] -> Adenosine 5-diphosphate [chloroplast] + Orthophosphate [chloroplast] + 4 H+, proton [thylakoidLumen]
   Genes: ATws_4_CG10050 and ATws_4_CG10120 and ATws_4_CG10540 and ATws_4_CG10650 and AtCg00130 and AtCg00140

33. ATPase, EC 3.6.3.14
   Adenosine 5-diphosphate [chloroplast] + Orthophosphate [chloroplast] + 4 H+, proton [thylakoidLumen] -> H2O, water [chloroplast] + Adenosine 5-triphosphate [chloroplast] + 3 H+, proton [chloroplast]
   Genes: ATws_4_CG10040 and ATws_4_CG10200 and ATws_4_CG10470 and ATws_4_CG10650 and AtCg00130 and AtCg00140

34. ATPase (reversible), EC 3.6.3.14
   H2O, water [chloroplast] + Adenosine 5-triphosphate [chloroplast] + 3 H+, proton [chloroplast] -> Adenosine 5-diphosphate [chloroplast] + Orthophosphate [chloroplast] + 4 H+, proton [thylakoidLumen]
   Genes: ATws_4_CG10040 and ATws_4_CG10200 and ATws_4_CG10470 and ATws_4_CG10650 and AtCg00130 and AtCg00140

35. ATPase, EC 3.6.3.14
   Adenosine 5-diphosphate [chloroplast] + Orthophosphate [chloroplast] + 4 H+, proton [thylakoidLumen] -> H2O, water [chloroplast] + Adenosine 5-triphosphate [chloroplast] + 3 H+, proton [chloroplast]
   Genes: ATws_4_CG10040 and ATws_4_CG10200 and ATws_4_CG10460 and ATws_4_CG10660 and AtCg00130 and AtCg00140

36. ATPase (reversible), EC 3.6.3.14
   H2O, water [chloroplast] + Adenosine 5-triphosphate [chloroplast] + 3 H+, proton [chloroplast] -> Adenosine 5-diphosphate [chloroplast] + Orthophosphate [chloroplast] + 4 H+, proton [thylakoidLumen]
   Genes: ATws_4_CG10040 and ATws_4_CG10200 and ATws_4_CG10460 and ATws_4_CG10660 and AtCg00130 and AtCg00140

37. ATPase, EC 3.6.3.14
   Adenosine 5-diphosphate [chloroplast] + Orthophosphate [chloroplast] + 4 H+, proton [thylakoidLumen] -> H2O, water [chloroplast] + Adenosine 5-triphosphate [chloroplast] + 3 H+, proton [chloroplast]
   Genes: ATws_4_CG10040 and ATws_4_CG10130 and ATws_4_CG10540 and ATws_4_CG10650 and AtCg00130 and AtCg00140

38. ATPase (reversible), EC 3.6.3.14
   H2O, water [chloroplast] + Adenosine 5-triphosphate [chloroplast] + 3 H+, proton [chloroplast] -> Adenosine 5-diphosphate [chloroplast] + Orthophosphate [chloroplast] + 4 H+, proton [thylakoidLumen]
   Genes: ATws_4_CG10040 and ATws_4_CG10130 and ATws_4_CG10540 and ATws_4_CG10650 and AtCg00130 and AtCg00140

39. ATPase, EC 3.6.3.14
   Adenosine 5-diphosphate [chloroplast] + Orthophosphate [chloroplast] + 4 H+, proton [thylakoidLumen] -> H2O, water [chloroplast] + Adenosine 5-triphosphate [chloroplast] + 3 H+, proton [chloroplast]
   Genes: ATws_4_CG10130 and ATws_4_CG10190 and ATws_4_CG10360 and ATws_4_CG10650 and AtCg00130 and AtCg00140

40. ATPase (reversible), EC 3.6.3.14
   H2O, water [chloroplast] + Adenosine 5-triphosphate [chloroplast] + 3 H+, proton [chloroplast] -> Adenosine 5-diphosphate [chloroplast] + Orthophosphate [chloroplast] + 4 H+, proton [thylakoidLumen]
   Genes: ATws_4_CG10130 and ATws_4_CG10190 and ATws_4_CG10360 and ATws_4_CG10650 and AtCg00130 and AtCg00140

41. ATPase, EC 3.6.3.14
   Adenosine 5-diphosphate [chloroplast] + Orthophosphate [chloroplast] + 4 H+, proton [thylakoidLumen] -> H2O, water [chloroplast] + Adenosine 5-triphosphate [chloroplast] + 3 H+, proton [chloroplast]
   Genes: ATws_4_CG10130 and ATws_4_CG10190 and ATws_4_CG10350 and ATws_4_CG10660 and AtCg00130 and AtCg00140

42. ATPase (reversible), EC 3.6.3.14
   H2O, water [chloroplast] + Adenosine 5-triphosphate [chloroplast] + 3 H+, proton [chloroplast] -> Adenosine 5-diphosphate [chloroplast] + Orthophosphate [chloroplast] + 4 H+, proton [thylakoidLumen]
   Genes: ATws_4_CG10130 and ATws_4_CG10190 and ATws_4_CG10350 and ATws_4_CG10660 and AtCg00130 and AtCg00140

43. ATPase, EC 3.6.3.14
   Adenosine 5-diphosphate [chloroplast] + Orthophosphate [chloroplast] + 4 H+, proton [thylakoidLumen] -> H2O, water [chloroplast] + Adenosine 5-triphosphate [chloroplast] + 3 H+, proton [chloroplast]
   Genes: ATws_4_CG10120 and ATws_4_CG10200 and ATws_4_CG10360 and ATws_4_CG10650 and AtCg00130 and AtCg00140

44. ATPase (reversible), EC 3.6.3.14
   H2O, water [chloroplast] + Adenosine 5-triphosphate [chloroplast] + 3 H+, proton [chloroplast] -> Adenosine 5-diphosphate [chloroplast] + Orthophosphate [chloroplast] + 4 H+, proton [thylakoidLumen]
   Genes: ATws_4_CG10120 and ATws_4_CG10200 and ATws_4_CG10360 and ATws_4_CG10650 and AtCg00130 and AtCg00140

45. ATPase, EC 3.6.3.14
   Adenosine 5-diphosphate [chloroplast] + Orthophosphate [chloroplast] + 4 H+, proton [thylakoidLumen] -> H2O, water [chloroplast] + Adenosine 5-triphosphate [chloroplast] + 3 H+, proton [chloroplast]
   Genes: ATws_4_CG10120 and ATws_4_CG10200 and ATws_4_CG10350 and ATws_4_CG10660 and AtCg00130 and AtCg00140

46. ATPase (reversible), EC 3.6.3.14
   H2O, water [chloroplast] + Adenosine 5-triphosphate [chloroplast] + 3 H+, proton [chloroplast] -> Adenosine 5-diphosphate [chloroplast] + Orthophosphate [chloroplast] + 4 H+, proton [thylakoidLumen]
   Genes: ATws_4_CG10120 and ATws_4_CG10200 and ATws_4_CG10350 and ATws_4_CG10660 and AtCg00130 and AtCg00140

47. ATPase, EC 3.6.3.14
   Adenosine 5-diphosphate [chloroplast] + Orthophosphate [chloroplast] + 4 H+, proton [thylakoidLumen] -> H2O, water [chloroplast] + Adenosine 5-triphosphate [chloroplast] + 3 H+, proton [chloroplast]
   Genes: ATws_4_CG10200 and ATws_4_CG10650 and ATws_4_CG10660 and ATws_4_CG11270 and AtCg00130 and AtCg00140

48. ATPase (reversible), EC 3.6.3.14
   H2O, water [chloroplast] + Adenosine 5-triphosphate [chloroplast] + 3 H+, proton [chloroplast] -> Adenosine 5-diphosphate [chloroplast] + Orthophosphate [chloroplast] + 4 H+, proton [thylakoidLumen]
   Genes: ATws_4_CG10200 and ATws_4_CG10650 and ATws_4_CG10660 and ATws_4_CG11270 and AtCg00130 and AtCg00140

49. ATPase, EC 3.6.3.14
   Adenosine 5-diphosphate [chloroplast] + Orthophosphate [chloroplast] + 4 H+, proton [thylakoidLumen] -> H2O, water [chloroplast] + Adenosine 5-triphosphate [chloroplast] + 3 H+, proton [chloroplast]
   Genes: ATws_4_CG10190 and ATws_4_CG10200 and ATws_4_CG10460 and ATws_4_CG10470 and AtCg00130 and AtCg00140

50. ATPase (reversible), EC 3.6.3.14
   H2O, water [chloroplast] + Adenosine 5-triphosphate [chloroplast] + 3 H+, proton [chloroplast] -> Adenosine 5-diphosphate [chloroplast] + Orthophosphate [chloroplast] + 4 H+, proton [thylakoidLumen]
   Genes: ATws_4_CG10190 and ATws_4_CG10200 and ATws_4_CG10460 and ATws_4_CG10470 and AtCg00130 and AtCg00140

51. ATPase, EC 3.6.3.14
   Adenosine 5-diphosphate [chloroplast] + Orthophosphate [chloroplast] + 4 H+, proton [thylakoidLumen] -> H2O, water [chloroplast] + Adenosine 5-triphosphate [chloroplast] + 3 H+, proton [chloroplast]
   Genes: ATws_4_CG10130 and ATws_4_CG10190 and ATws_4_CG10460 and ATws_4_CG10540 and AtCg00130 and AtCg00140

52. ATPase (reversible), EC 3.6.3.14
   H2O, water [chloroplast] + Adenosine 5-triphosphate [chloroplast] + 3 H+, proton [chloroplast] -> Adenosine 5-diphosphate [chloroplast] + Orthophosphate [chloroplast] + 4 H+, proton [thylakoidLumen]
   Genes: ATws_4_CG10130 and ATws_4_CG10190 and ATws_4_CG10460 and ATws_4_CG10540 and AtCg00130 and AtCg00140

53. ATPase, EC 3.6.3.14
   Adenosine 5-diphosphate [chloroplast] + Orthophosphate [chloroplast] + 4 H+, proton [thylakoidLumen] -> H2O, water [chloroplast] + Adenosine 5-triphosphate [chloroplast] + 3 H+, proton [chloroplast]
   Genes: ATws_4_CG10120 and ATws_4_CG10200 and ATws_4_CG10460 and ATws_4_CG10540 and AtCg00130 and AtCg00140

54. ATPase (reversible), EC 3.6.3.14
   H2O, water [chloroplast] + Adenosine 5-triphosphate [chloroplast] + 3 H+, proton [chloroplast] -> Adenosine 5-diphosphate [chloroplast] + Orthophosphate [chloroplast] + 4 H+, proton [thylakoidLumen]
   Genes: ATws_4_CG10120 and ATws_4_CG10200 and ATws_4_CG10460 and ATws_4_CG10540 and AtCg00130 and AtCg00140

55. ATPase, EC 3.6.3.14
   Adenosine 5-diphosphate [chloroplast] + Orthophosphate [chloroplast] + 4 H+, proton [thylakoidLumen] -> H2O, water [chloroplast] + Adenosine 5-triphosphate [chloroplast] + 3 H+, proton [chloroplast]
   Genes: ATws_4_CG10050 and ATws_4_CG10120 and ATws_4_CG10470 and ATws_4_CG10650 and AtCg00130 and AtCg00140

56. ATPase (reversible), EC 3.6.3.14
   H2O, water [chloroplast] + Adenosine 5-triphosphate [chloroplast] + 3 H+, proton [chloroplast] -> Adenosine 5-diphosphate [chloroplast] + Orthophosphate [chloroplast] + 4 H+, proton [thylakoidLumen]
   Genes: ATws_4_CG10050 and ATws_4_CG10120 and ATws_4_CG10470 and ATws_4_CG10650 and AtCg00130 and AtCg00140

57. ATPase, EC 3.6.3.14
   Adenosine 5-diphosphate [chloroplast] + Orthophosphate [chloroplast] + 4 H+, proton [thylakoidLumen] -> H2O, water [chloroplast] + Adenosine 5-triphosphate [chloroplast] + 3 H+, proton [chloroplast]
   Genes: ATws_4_CG10050 and ATws_4_CG10120 and ATws_4_CG10460 and ATws_4_CG10660 and AtCg00130 and AtCg00140

58. ATPase (reversible), EC 3.6.3.14
   H2O, water [chloroplast] + Adenosine 5-triphosphate [chloroplast] + 3 H+, proton [chloroplast] -> Adenosine 5-diphosphate [chloroplast] + Orthophosphate [chloroplast] + 4 H+, proton [thylakoidLumen]
   Genes: ATws_4_CG10050 and ATws_4_CG10120 and ATws_4_CG10460 and ATws_4_CG10660 and AtCg00130 and AtCg00140

59. ATPase, EC 3.6.3.14
   Adenosine 5-diphosphate [chloroplast] + Orthophosphate [chloroplast] + 4 H+, proton [thylakoidLumen] -> H2O, water [chloroplast] + Adenosine 5-triphosphate [chloroplast] + 3 H+, proton [chloroplast]
   Genes: ATws_4_CG10040 and ATws_4_CG10130 and ATws_4_CG10470 and ATws_4_CG10650 and AtCg00130 and AtCg00140

60. ATPase (reversible), EC 3.6.3.14
   H2O, water [chloroplast] + Adenosine 5-triphosphate [chloroplast] + 3 H+, proton [chloroplast] -> Adenosine 5-diphosphate [chloroplast] + Orthophosphate [chloroplast] + 4 H+, proton [thylakoidLumen]
   Genes: ATws_4_CG10040 and ATws_4_CG10130 and ATws_4_CG10470 and ATws_4_CG10650 and AtCg00130 and AtCg00140

61. ATPase, EC 3.6.3.14
   Adenosine 5-diphosphate [chloroplast] + Orthophosphate [chloroplast] + 4 H+, proton [thylakoidLumen] -> H2O, water [chloroplast] + Adenosine 5-triphosphate [chloroplast] + 3 H+, proton [chloroplast]
   Genes: ATws_4_CG10040 and ATws_4_CG10130 and ATws_4_CG10460 and ATws_4_CG10660 and AtCg00130 and AtCg00140

62. ATPase (reversible), EC 3.6.3.14
   H2O, water [chloroplast] + Adenosine 5-triphosphate [chloroplast] + 3 H+, proton [chloroplast] -> Adenosine 5-diphosphate [chloroplast] + Orthophosphate [chloroplast] + 4 H+, proton [thylakoidLumen]
   Genes: ATws_4_CG10040 and ATws_4_CG10130 and ATws_4_CG10460 and ATws_4_CG10660 and AtCg00130 and AtCg00140

63. ATPase, EC 3.6.3.14
   Adenosine 5-diphosphate [chloroplast] + Orthophosphate [chloroplast] + 4 H+, proton [thylakoidLumen] -> H2O, water [chloroplast] + Adenosine 5-triphosphate [chloroplast] + 3 H+, proton [chloroplast]
   Genes: ATws_4_CG10190 and ATws_4_CG10200 and ATws_4_CG10350 and ATws_4_CG10540 and AtCg00130 and AtCg00140

64. ATPase (reversible), EC 3.6.3.14
   H2O, water [chloroplast] + Adenosine 5-triphosphate [chloroplast] + 3 H+, proton [chloroplast] -> Adenosine 5-diphosphate [chloroplast] + Orthophosphate [chloroplast] + 4 H+, proton [thylakoidLumen]
   Genes: ATws_4_CG10190 and ATws_4_CG10200 and ATws_4_CG10350 and ATws_4_CG10540 and AtCg00130 and AtCg00140

65. ATPase, EC 3.6.3.14
   Adenosine 5-diphosphate [chloroplast] + Orthophosphate [chloroplast] + 4 H+, proton [thylakoidLumen] -> H2O, water [chloroplast] + Adenosine 5-triphosphate [chloroplast] + 3 H+, proton [chloroplast]
   Genes: ATws_4_CG10040 and ATws_4_CG10050 and ATws_4_CG10540 and ATws_4_CG10650 and AtCg00130 and AtCg00140

66. ATPase (reversible), EC 3.6.3.14
   H2O, water [chloroplast] + Adenosine 5-triphosphate [chloroplast] + 3 H+, proton [chloroplast] -> Adenosine 5-diphosphate [chloroplast] + Orthophosphate [chloroplast] + 4 H+, proton [thylakoidLumen]
   Genes: ATws_4_CG10040 and ATws_4_CG10050 and ATws_4_CG10540 and ATws_4_CG10650 and AtCg00130 and AtCg00140

67. ATPase, EC 3.6.3.14
   Adenosine 5-diphosphate [chloroplast] + Orthophosphate [chloroplast] + 4 H+, proton [thylakoidLumen] -> H2O, water [chloroplast] + Adenosine 5-triphosphate [chloroplast] + 3 H+, proton [chloroplast]
   Genes: ATws_4_CG10120 and ATws_4_CG10130 and ATws_4_CG10360 and ATws_4_CG10650 and AtCg00130 and AtCg00140

68. ATPase (reversible), EC 3.6.3.14
   H2O, water [chloroplast] + Adenosine 5-triphosphate [chloroplast] + 3 H+, proton [chloroplast] -> Adenosine 5-diphosphate [chloroplast] + Orthophosphate [chloroplast] + 4 H+, proton [thylakoidLumen]
   Genes: ATws_4_CG10120 and ATws_4_CG10130 and ATws_4_CG10360 and ATws_4_CG10650 and AtCg00130 and AtCg00140

69. ATPase, EC 3.6.3.14
   Adenosine 5-diphosphate [chloroplast] + Orthophosphate [chloroplast] + 4 H+, proton [thylakoidLumen] -> H2O, water [chloroplast] + Adenosine 5-triphosphate [chloroplast] + 3 H+, proton [chloroplast]
   Genes: ATws_4_CG10190 and ATws_4_CG10650 and ATws_4_CG10660 and ATws_4_CG11280 and AtCg00130 and AtCg00140

70. ATPase (reversible), EC 3.6.3.14
   H2O, water [chloroplast] + Adenosine 5-triphosphate [chloroplast] + 3 H+, proton [chloroplast] -> Adenosine 5-diphosphate [chloroplast] + Orthophosphate [chloroplast] + 4 H+, proton [thylakoidLumen]
   Genes: ATws_4_CG10190 and ATws_4_CG10650 and ATws_4_CG10660 and ATws_4_CG11280 and AtCg00130 and AtCg00140

71. ATPase, EC 3.6.3.14
   Adenosine 5-diphosphate [chloroplast] + Orthophosphate [chloroplast] + 4 H+, proton [thylakoidLumen] -> H2O, water [chloroplast] + Adenosine 5-triphosphate [chloroplast] + 3 H+, proton [chloroplast]
   Genes: ATws_4_CG10120 and ATws_4_CG10130 and ATws_4_CG10350 and ATws_4_CG10660 and AtCg00130 and AtCg00140

72. ATPase (reversible), EC 3.6.3.14
   H2O, water [chloroplast] + Adenosine 5-triphosphate [chloroplast] + 3 H+, proton [chloroplast] -> Adenosine 5-diphosphate [chloroplast] + Orthophosphate [chloroplast] + 4 H+, proton [thylakoidLumen]
   Genes: ATws_4_CG10120 and ATws_4_CG10130 and ATws_4_CG10350 and ATws_4_CG10660 and AtCg00130 and AtCg00140

73. ATPase, EC 3.6.3.14
   Adenosine 5-diphosphate [chloroplast] + Orthophosphate [chloroplast] + 4 H+, proton [thylakoidLumen] -> H2O, water [chloroplast] + Adenosine 5-triphosphate [chloroplast] + 3 H+, proton [chloroplast]
   Genes: ATws_4_CG10130 and ATws_4_CG10190 and ATws_4_CG10460 and ATws_4_CG10470 and AtCg00130 and AtCg00140

74. ATPase (reversible), EC 3.6.3.14
   H2O, water [chloroplast] + Adenosine 5-triphosphate [chloroplast] + 3 H+, proton [chloroplast] -> Adenosine 5-diphosphate [chloroplast] + Orthophosphate [chloroplast] + 4 H+, proton [thylakoidLumen]
   Genes: ATws_4_CG10130 and ATws_4_CG10190 and ATws_4_CG10460 and ATws_4_CG10470 and AtCg00130 and AtCg00140

75. ATPase, EC 3.6.3.14
   Adenosine 5-diphosphate [chloroplast] + Orthophosphate [chloroplast] + 4 H+, proton [thylakoidLumen] -> H2O, water [chloroplast] + Adenosine 5-triphosphate [chloroplast] + 3 H+, proton [chloroplast]
   Genes: ATws_4_CG10120 and ATws_4_CG10200 and ATws_4_CG10460 and ATws_4_CG10470 and AtCg00130 and AtCg00140

76. ATPase (reversible), EC 3.6.3.14
   H2O, water [chloroplast] + Adenosine 5-triphosphate [chloroplast] + 3 H+, proton [chloroplast] -> Adenosine 5-diphosphate [chloroplast] + Orthophosphate [chloroplast] + 4 H+, proton [thylakoidLumen]
   Genes: ATws_4_CG10120 and ATws_4_CG10200 and ATws_4_CG10460 and ATws_4_CG10470 and AtCg00130 and AtCg00140

77. ATPase, EC 3.6.3.14
   Adenosine 5-diphosphate [chloroplast] + Orthophosphate [chloroplast] + 4 H+, proton [thylakoidLumen] -> H2O, water [chloroplast] + Adenosine 5-triphosphate [chloroplast] + 3 H+, proton [chloroplast]
   Genes: ATws_4_CG10120 and ATws_4_CG10130 and ATws_4_CG10460 and ATws_4_CG10540 and AtCg00130 and AtCg00140

78. ATPase (reversible), EC 3.6.3.14
   H2O, water [chloroplast] + Adenosine 5-triphosphate [chloroplast] + 3 H+, proton [chloroplast] -> Adenosine 5-diphosphate [chloroplast] + Orthophosphate [chloroplast] + 4 H+, proton [thylakoidLumen]
   Genes: ATws_4_CG10120 and ATws_4_CG10130 and ATws_4_CG10460 and ATws_4_CG10540 and AtCg00130 and AtCg00140

79. ATPase, EC 3.6.3.14
   Adenosine 5-diphosphate [chloroplast] + Orthophosphate [chloroplast] + 4 H+, proton [thylakoidLumen] -> H2O, water [chloroplast] + Adenosine 5-triphosphate [chloroplast] + 3 H+, proton [chloroplast]
   Genes: ATws_4_CG10050 and ATws_4_CG10190 and ATws_4_CG10360 and ATws_4_CG10650 and AtCg00130 and AtCg00140

80. ATPase (reversible), EC 3.6.3.14
   H2O, water [chloroplast] + Adenosine 5-triphosphate [chloroplast] + 3 H+, proton [chloroplast] -> Adenosine 5-diphosphate [chloroplast] + Orthophosphate [chloroplast] + 4 H+, proton [thylakoidLumen]
   Genes: ATws_4_CG10050 and ATws_4_CG10190 and ATws_4_CG10360 and ATws_4_CG10650 and AtCg00130 and AtCg00140

81. ATPase, EC 3.6.3.14
   Adenosine 5-diphosphate [chloroplast] + Orthophosphate [chloroplast] + 4 H+, proton [thylakoidLumen] -> H2O, water [chloroplast] + Adenosine 5-triphosphate [chloroplast] + 3 H+, proton [chloroplast]
   Genes: ATws_4_CG10050 and ATws_4_CG10190 and ATws_4_CG10350 and ATws_4_CG10660 and AtCg00130 and AtCg00140

82. ATPase (reversible), EC 3.6.3.14
   H2O, water [chloroplast] + Adenosine 5-triphosphate [chloroplast] + 3 H+, proton [chloroplast] -> Adenosine 5-diphosphate [chloroplast] + Orthophosphate [chloroplast] + 4 H+, proton [thylakoidLumen]
   Genes: ATws_4_CG10050 and ATws_4_CG10190 and ATws_4_CG10350 and ATws_4_CG10660 and AtCg00130 and AtCg00140

83. ATPase, EC 3.6.3.14
   Adenosine 5-diphosphate [chloroplast] + Orthophosphate [chloroplast] + 4 H+, proton [thylakoidLumen] -> H2O, water [chloroplast] + Adenosine 5-triphosphate [chloroplast] + 3 H+, proton [chloroplast]
   Genes: ATws_4_CG10040 and ATws_4_CG10200 and ATws_4_CG10360 and ATws_4_CG10650 and AtCg00130 and AtCg00140

84. ATPase (reversible), EC 3.6.3.14
   H2O, water [chloroplast] + Adenosine 5-triphosphate [chloroplast] + 3 H+, proton [chloroplast] -> Adenosine 5-diphosphate [chloroplast] + Orthophosphate [chloroplast] + 4 H+, proton [thylakoidLumen]
   Genes: ATws_4_CG10040 and ATws_4_CG10200 and ATws_4_CG10360 and ATws_4_CG10650 and AtCg00130 and AtCg00140

85. ATPase, EC 3.6.3.14
   Adenosine 5-diphosphate [chloroplast] + Orthophosphate [chloroplast] + 4 H+, proton [thylakoidLumen] -> H2O, water [chloroplast] + Adenosine 5-triphosphate [chloroplast] + 3 H+, proton [chloroplast]
   Genes: ATws_4_CG10040 and ATws_4_CG10200 and ATws_4_CG10350 and ATws_4_CG10660 and AtCg00130 and AtCg00140

86. ATPase (reversible), EC 3.6.3.14
   H2O, water [chloroplast] + Adenosine 5-triphosphate [chloroplast] + 3 H+, proton [chloroplast] -> Adenosine 5-diphosphate [chloroplast] + Orthophosphate [chloroplast] + 4 H+, proton [thylakoidLumen]
   Genes: ATws_4_CG10040 and ATws_4_CG10200 and ATws_4_CG10350 and ATws_4_CG10660 and AtCg00130 and AtCg00140

87. ATPase, EC 3.6.3.14
   Adenosine 5-diphosphate [chloroplast] + Orthophosphate [chloroplast] + 4 H+, proton [thylakoidLumen] -> H2O, water [chloroplast] + Adenosine 5-triphosphate [chloroplast] + 3 H+, proton [chloroplast]
   Genes: ATws_4_CG10050 and ATws_4_CG10190 and ATws_4_CG10460 and ATws_4_CG10540 and AtCg00130 and AtCg00140

88. ATPase (reversible), EC 3.6.3.14
   H2O, water [chloroplast] + Adenosine 5-triphosphate [chloroplast] + 3 H+, proton [chloroplast] -> Adenosine 5-diphosphate [chloroplast] + Orthophosphate [chloroplast] + 4 H+, proton [thylakoidLumen]
   Genes: ATws_4_CG10050 and ATws_4_CG10190 and ATws_4_CG10460 and ATws_4_CG10540 and AtCg00130 and AtCg00140

89. ATPase, EC 3.6.3.14
   Adenosine 5-diphosphate [chloroplast] + Orthophosphate [chloroplast] + 4 H+, proton [thylakoidLumen] -> H2O, water [chloroplast] + Adenosine 5-triphosphate [chloroplast] + 3 H+, proton [chloroplast]
   Genes: ATws_4_CG10040 and ATws_4_CG10200 and ATws_4_CG10460 and ATws_4_CG10540 and AtCg00130 and AtCg00140

90. ATPase (reversible), EC 3.6.3.14
   H2O, water [chloroplast] + Adenosine 5-triphosphate [chloroplast] + 3 H+, proton [chloroplast] -> Adenosine 5-diphosphate [chloroplast] + Orthophosphate [chloroplast] + 4 H+, proton [thylakoidLumen]
   Genes: ATws_4_CG10040 and ATws_4_CG10200 and ATws_4_CG10460 and ATws_4_CG10540 and AtCg00130 and AtCg00140

91. ATPase, EC 3.6.3.14
   Adenosine 5-diphosphate [chloroplast] + Orthophosphate [chloroplast] + 4 H+, proton [thylakoidLumen] -> H2O, water [chloroplast] + Adenosine 5-triphosphate [chloroplast] + 3 H+, proton [chloroplast]
   Genes: ATws_4_CG10130 and ATws_4_CG10650 and ATws_4_CG10660 and ATws_4_CG11270 and AtCg00130 and AtCg00140

92. ATPase (reversible), EC 3.6.3.14
   H2O, water [chloroplast] + Adenosine 5-triphosphate [chloroplast] + 3 H+, proton [chloroplast] -> Adenosine 5-diphosphate [chloroplast] + Orthophosphate [chloroplast] + 4 H+, proton [thylakoidLumen]
   Genes: ATws_4_CG10130 and ATws_4_CG10650 and ATws_4_CG10660 and ATws_4_CG11270 and AtCg00130 and AtCg00140

93. ATPase, EC 3.6.3.14
   Adenosine 5-diphosphate [chloroplast] + Orthophosphate [chloroplast] + 4 H+, proton [thylakoidLumen] -> H2O, water [chloroplast] + Adenosine 5-triphosphate [chloroplast] + 3 H+, proton [chloroplast]
   Genes: ATws_4_CG10190 and ATws_4_CG10200 and ATws_4_CG10360 and ATws_4_CG10460 and AtCg00130 and AtCg00140

94. ATPase (reversible), EC 3.6.3.14
   H2O, water [chloroplast] + Adenosine 5-triphosphate [chloroplast] + 3 H+, proton [chloroplast] -> Adenosine 5-diphosphate [chloroplast] + Orthophosphate [chloroplast] + 4 H+, proton [thylakoidLumen]
   Genes: ATws_4_CG10190 and ATws_4_CG10200 and ATws_4_CG10360 and ATws_4_CG10460 and AtCg00130 and AtCg00140

95. ATPase, EC 3.6.3.14
   Adenosine 5-diphosphate [chloroplast] + Orthophosphate [chloroplast] + 4 H+, proton [thylakoidLumen] -> H2O, water [chloroplast] + Adenosine 5-triphosphate [chloroplast] + 3 H+, proton [chloroplast]
   Genes: ATws_4_CG10190 and ATws_4_CG10200 and ATws_4_CG10350 and ATws_4_CG10470 and AtCg00130 and AtCg00140

96. ATPase (reversible), EC 3.6.3.14
   H2O, water [chloroplast] + Adenosine 5-triphosphate [chloroplast] + 3 H+, proton [chloroplast] -> Adenosine 5-diphosphate [chloroplast] + Orthophosphate [chloroplast] + 4 H+, proton [thylakoidLumen]
   Genes: ATws_4_CG10190 and ATws_4_CG10200 and ATws_4_CG10350 and ATws_4_CG10470 and AtCg00130 and AtCg00140

97. ATPase, EC 3.6.3.14
   Adenosine 5-diphosphate [chloroplast] + Orthophosphate [chloroplast] + 4 H+, proton [thylakoidLumen] -> H2O, water [chloroplast] + Adenosine 5-triphosphate [chloroplast] + 3 H+, proton [chloroplast]
   Genes: ATws_4_CG10130 and ATws_4_CG10190 and ATws_4_CG10350 and ATws_4_CG10540 and AtCg00130 and AtCg00140

98. ATPase (reversible), EC 3.6.3.14
   H2O, water [chloroplast] + Adenosine 5-triphosphate [chloroplast] + 3 H+, proton [chloroplast] -> Adenosine 5-diphosphate [chloroplast] + Orthophosphate [chloroplast] + 4 H+, proton [thylakoidLumen]
   Genes: ATws_4_CG10130 and ATws_4_CG10190 and ATws_4_CG10350 and ATws_4_CG10540 and AtCg00130 and AtCg00140

99. ATPase, EC 3.6.3.14
   Adenosine 5-diphosphate [chloroplast] + Orthophosphate [chloroplast] + 4 H+, proton [thylakoidLumen] -> H2O, water [chloroplast] + Adenosine 5-triphosphate [chloroplast] + 3 H+, proton [chloroplast]
   Genes: ATws_4_CG10120 and ATws_4_CG10200 and ATws_4_CG10350 and ATws_4_CG10540 and AtCg00130 and AtCg00140

100. ATPase (reversible), EC 3.6.3.14
   H2O, water [chloroplast] + Adenosine 5-triphosphate [chloroplast] + 3 H+, proton [chloroplast] -> Adenosine 5-diphosphate [chloroplast] + Orthophosphate [chloroplast] + 4 H+, proton [thylakoidLumen]
   Genes: ATws_4_CG10120 and ATws_4_CG10200 and ATws_4_CG10350 and ATws_4_CG10540 and AtCg00130 and AtCg00140

101. ATPase, EC 3.6.3.14
   Adenosine 5-diphosphate [chloroplast] + Orthophosphate [chloroplast] + 4 H+, proton [thylakoidLumen] -> H2O, water [chloroplast] + Adenosine 5-triphosphate [chloroplast] + 3 H+, proton [chloroplast]
   Genes: ATws_4_CG10040 and ATws_4_CG10050 and ATws_4_CG10470 and ATws_4_CG10650 and AtCg00130 and AtCg00140

102. ATPase (reversible), EC 3.6.3.14
   H2O, water [chloroplast] + Adenosine 5-triphosphate [chloroplast] + 3 H+, proton [chloroplast] -> Adenosine 5-diphosphate [chloroplast] + Orthophosphate [chloroplast] + 4 H+, proton [thylakoidLumen]
   Genes: ATws_4_CG10040 and ATws_4_CG10050 and ATws_4_CG10470 and ATws_4_CG10650 and AtCg00130 and AtCg00140

103. ATPase, EC 3.6.3.14
   Adenosine 5-diphosphate [chloroplast] + Orthophosphate [chloroplast] + 4 H+, proton [thylakoidLumen] -> H2O, water [chloroplast] + Adenosine 5-triphosphate [chloroplast] + 3 H+, proton [chloroplast]
   Genes: ATws_4_CG10040 and ATws_4_CG10050 and ATws_4_CG10460 and ATws_4_CG10660 and AtCg00130 and AtCg00140

104. ATPase (reversible), EC 3.6.3.14
   H2O, water [chloroplast] + Adenosine 5-triphosphate [chloroplast] + 3 H+, proton [chloroplast] -> Adenosine 5-diphosphate [chloroplast] + Orthophosphate [chloroplast] + 4 H+, proton [thylakoidLumen]
   Genes: ATws_4_CG10040 and ATws_4_CG10050 and ATws_4_CG10460 and ATws_4_CG10660 and AtCg00130 and AtCg00140

105. ATPase, EC 3.6.3.14
   Adenosine 5-diphosphate [chloroplast] + Orthophosphate [chloroplast] + 4 H+, proton [thylakoidLumen] -> H2O, water [chloroplast] + Adenosine 5-triphosphate [chloroplast] + 3 H+, proton [chloroplast]
   Genes: ATws_4_CG10120 and ATws_4_CG10130 and ATws_4_CG10460 and ATws_4_CG10470 and AtCg00130 and AtCg00140

106. ATPase (reversible), EC 3.6.3.14
   H2O, water [chloroplast] + Adenosine 5-triphosphate [chloroplast] + 3 H+, proton [chloroplast] -> Adenosine 5-diphosphate [chloroplast] + Orthophosphate [chloroplast] + 4 H+, proton [thylakoidLumen]
   Genes: ATws_4_CG10120 and ATws_4_CG10130 and ATws_4_CG10460 and ATws_4_CG10470 and AtCg00130 and AtCg00140

107. ATPase, EC 3.6.3.14
   Adenosine 5-diphosphate [chloroplast] + Orthophosphate [chloroplast] + 4 H+, proton [thylakoidLumen] -> H2O, water [chloroplast] + Adenosine 5-triphosphate [chloroplast] + 3 H+, proton [chloroplast]
   Genes: ATws_4_CG10050 and ATws_4_CG10120 and ATws_4_CG10360 and ATws_4_CG10650 and AtCg00130 and AtCg00140

108. ATPase (reversible), EC 3.6.3.14
   H2O, water [chloroplast] + Adenosine 5-triphosphate [chloroplast] + 3 H+, proton [chloroplast] -> Adenosine 5-diphosphate [chloroplast] + Orthophosphate [chloroplast] + 4 H+, proton [thylakoidLumen]
   Genes: ATws_4_CG10050 and ATws_4_CG10120 and ATws_4_CG10360 and ATws_4_CG10650 and AtCg00130 and AtCg00140

Subsystem: Lightreactions